One subsystem of AGORA2 Salmonella enterica subsp enterica serovar Enteritidis str CDC 2010K 1457, a genome-scale metabolic model of Salmonella enterica subsp enterica serovar Enteritidis str CDC 2010K 1457, version 2.01: 23 reactions and 18 genes.

1. 4-amino-4-deoxychorismate synthase, EC 2.6.1.85
   chorismate + L-glutamine -> 4-amino-4-deoxychorismate + L-glutamate  (cytosol)
   Genes: 885386.3.2118_22.peg or 885386.3.3279_21.peg

2. 4-aminobenzoate synthase, EC 4.1.3.38
   4-amino-4-deoxychorismate -> 4-Aminobenzoate + H+ + Pyruvate  (cytosol)
   Genes: 885386.3.2804.peg

3. dihydropteroate synthase, EC 2.5.1.15
   2-Amino-4-hydroxy-6-hydroxymethyl-7,8-dihydropteridine + 4-Aminobenzoate -> Dihydropteroate + H2O  (cytosol)
   Genes: SEEE1457_RS25085

4. dihydrofolate synthase, EC 6.3.2.12
   ATP + Dihydropteroate + L-glutamate -> ADP + 7,8-Dihydrofolate + H+ + phosphate  (cytosol)
   Genes: 885386.3.916_11_19.peg

5. dihydrofolate reductase, EC 1.5.1.3
   7,8-Dihydrofolate + NADP+ <-> Folate + NADPH  (cytosol)
   Genes: SEEE1457_RS27380

6. Dihydrofolate Reductase, EC 1.5.1.3
   7,8-Dihydrofolate + H+ + NADPH <-> NADP+ + 5,6,7,8-Tetrahydrofolate  (cytosol)
   Genes: 885386.3.732_12.peg

7. TetrahydrofolateL-glutamate gamma-ligase (ADP-forming), EC 6.3.2.17
   ATP + L-glutamate + 5,6,7,8-Tetrahydrofolate -> ADP + H+ + phosphate + Tetrahydrofolyl-[Glu](2)  (cytosol)
   Genes: 885386.3.916_11_19.peg

8. dihydropteroate synthase, EC 2.5.1.15
   2-Amino-4-hydroxy-6-hydroxymethyl-7,8-dihydropteridine diphosphate + 4-Aminobenzoate -> Dihydropteroate + Diphosphate  (cytosol)
   Genes: 885386.3.249.peg

9. Folylpolyglutamate Synthetase (10Fthf), EC 6.3.2.17
   10-Formyltetrahydrofolate + ATP + 4 L-glutamate -> 10-formyltetrahydrofolate-[Glu](5) + ADP + 3 H2O + H+ + phosphate  (cytosol)
   Genes: SEEE1457_RS28300 and SEEE1457_RS28300

10. Meso-diaminopimelate D-dehydrogenase, EC 1.4.1.16
   meso-2,6-Diaminoheptanedioate + H2O + NADP+ <-> H+ + L-2-Amino-6-oxopimelate + NADPH + Ammonium  (cytosol)
   Genes: 885386.3.4376.peg or 885386.3.922.peg

11. Dihydroneopterin triphosphate pyrophosphatase, EC 3.6.1.-
   7,8-dihydroneopterin 3-triphosphate(4-) + H2O -> Dihydroneopterin monophosphate + H+ + Diphosphate  (cytosol)

12. Dihydroneopterin monophosphate dephosphorylase, EC 3.6.1.-
   Dihydroneopterin monophosphate + H2O -> Dihydroneopterin + phosphate  (cytosol)

13. dihydroneopterin aldolase, EC 4.1.2.25
   Dihydroneopterin -> 2-Amino-4-hydroxy-6-hydroxymethyl-7,8-dihydropteridine + glycolaldehyde  (cytosol)
   Genes: 885386.3.4167_7.peg

14. 2-amino-4-hydroxy-6-hydroxymethyldihydropteridine diphosphokinase, EC 2.7.6.3
   2-Amino-4-hydroxy-6-hydroxymethyl-7,8-dihydropteridine + ATP -> 2-Amino-4-hydroxy-6-hydroxymethyl-7,8-dihydropteridine diphosphate + AMP + H+  (cytosol)
   Genes: 885386.3.626.peg

15. 5-Formethyltetrahydrofolate Cyclo-Ligase, EC 6.3.3.2
   5-formyltetrahydrofolate(2-) + ATP -> ADP + 5,10-Methenyltetrahydrofolate + phosphate  (cytosol)
   Genes: SEEE1457_RS44155

16. Methenyltetrahydrofolate Cyclohydrolase, EC 3.5.4.9
   H2O + 5,10-Methenyltetrahydrofolate <-> 10-Formyltetrahydrofolate + H+  (cytosol)
   Genes: SEEE1457_RS30150 and SEEE1457_RS30150

17. formyltetrahydrofolate deformylase, EC 3.5.1.10
   10-Formyltetrahydrofolate + H2O -> Formate + H+ + 5,6,7,8-Tetrahydrofolate  (cytosol)
   Genes: SEEE1457_RS34135

18. Methylenetetrahydrofolate Dehydrogenase (NADP), EC 1.5.1.5
   5,10-Methylenetetrahydrofolate + NADP+ <-> 5,10-Methenyltetrahydrofolate + NADPH  (cytosol)
   Genes: SEEE1457_RS30150 and SEEE1457_RS30150

19. methylenetetrahydrofolate reductase NADPH2, EC 1.5.1.20
   5-Methyltetrahydrofolate + NADP+ <-> 2 H+ + 5,10-Methylenetetrahydrofolate + NADPH  (cytosol)
   Genes: SEEE1457_RS40505

20. GTP 7, 8-8, 9-Dihydrolase, EC 3.5.4.16
   GTP + H2O -> Formamidopyrimidine nucleoside triphosphate  (cytosol)
   Genes: SEEE1457_RS38425

21. Formamidopyrimidine Nucleoside Triphosphate 7, 8-8, 9-Dihydrolase, EC 3.5.4.16
   Formamidopyrimidine nucleoside triphosphate + H2O -> 2,5-Diaminopyrimidine nucleoside triphosphate + Formate + H+  (cytosol)
   Genes: SEEE1457_RS38425

22. GTP 7, 8-8, 9-Dihydrolase, EC 3.5.4.16
   2,5-Diaminopyrimidine nucleoside triphosphate -> 2,5-Diamino-6-(5-triphosphoryl-3,4-trihydroxy-2-oxopentyl)- amino-4-oxopyrimidine  (cytosol)
   Genes: SEEE1457_RS38425

23. 2-Amino-4-Hydroxy-6- (Erythro-1, 2, 3-Trihydroxypropyl) Dihydropteridine Triphosphate 7, 8-8, 9-Dihydrolase, EC 3.5.4.16
   7,8-dihydroneopterin 3-triphosphate(4-) + H2O -> 2,5-Diamino-6-(5-triphosphoryl-3,4-trihydroxy-2-oxopentyl)- amino-4-oxopyrimidine  (cytosol)
   Genes: SEEE1457_RS38425

Subsystem: Folate metabolism